# De Novo Triacylglycerol Biosynthesis TG(8:0/i-19:0/i-19:0) (SMP0103040, PW104080)

Organism: Mus musculus
Category: Metabolic

## Description
A triglyceride (TG, triacylglycerol, TAG, or triacylglyceride) is an ester derived from glycerol and three fatty acids. Triglycerides are the main constituents of body fat in humans and other animals, as well as vegetable fat. They are also present in the blood to enable the bidirectional transference of adipose fat and blood glucose from the liver, and are a major component of human skin oils (Wikipedia). De novo biosynthesis of triglycerides is also known as the phosphatidic acid pathway, and it is mainly associated with the liver and adipose tissue. All membrane-localized enzymes are coloured dark green in the image. First, dihydroxyacetone phosphate (or glycerone phosphate) from glycolysis is used by the cytosolic enzyme glycerol-3-phosphate dehydrogenase [NAD(+)] to synthesize sn-glycerol 3-phosphate. Second, the mitochondrial outer membrane enzyme glycerol-3-phosphate acyltransferase esterifies an acyl-group to the sn-1 position of sn-glycerol 3-phosphate to form 1-acyl-sn-glycerol 3-phosphate (lysophosphatidic acid or LPA). The next three steps are localized to the endoplasmic reticulum membrane. The enzyme 1-acyl-sn-glycerol-3-phosphate acyltransferase converts LPA into phosphatidic acid (1,2-diacyl-sn-glycerol 3-phosphate) by esterifying an acyl-group to the sn-2 position of the glycerol backbone. Next, magnesium-dependent phosphatidate phosphatase catalyzes the conversion of phosphatidic acid into diacylglycerol. Last, the enzyme diacylglycerol O-acyltransferase synthesizes triacylglycerol from diacylglycerol and a fatty acyl-CoA.

## Proteins
Diacylglycerol O-acyltransferase 1 (Dgat1, Q9Z2A7); Glycerol-3-phosphate acyltransferase 1, mitochondrial (Gpam, Q61586); Phosphatidate phosphatase LPIN1 (Lpin1, Q91ZP3); 1-acyl-sn-glycerol-3-phosphate acyltransferase beta (Agpat2, Q8K3K7); Glycerol-3-phosphate dehydrogenase [NAD(+)], cytoplasmic (Gpd1, P13707)

## Metabolites
Coenzyme A; DG(8:0/i-19:0/0:0); Dihydroxyacetone phosphate; Glycerol 3-phosphate; Hydrogen Ion; Isononadecanoyl-CoA; LPA(8:0/0:0); NAD; NADH; Octanoyl-CoA; PA(8:0/i-19:0); Phosphate; TG(8:0/i-19:0/i-19:0); Water

## Reactions
1. NADH + Dihydroxyacetone phosphate + Hydrogen Ion => NAD + Glycerol 3-phosphate; catalysed by Glycerol-3-phosphate dehydrogenase [NAD(+)], cytoplasmic (Gpd1)
2. Octanoyl-CoA + Glycerol 3-phosphate => Coenzyme A + LPA(8:0/0:0); catalysed by Glycerol-3-phosphate acyltransferase 1, mitochondrial (Gpam)
3. Transport: LPA(8:0/0:0) [Mitochondrial Outer Membrane] => LPA(8:0/0:0) [Endoplasmic Reticulum Membrane]
4. LPA(8:0/0:0) + Isononadecanoyl-CoA => Coenzyme A + PA(8:0/i-19:0); catalysed by 1-acyl-sn-glycerol-3-phosphate acyltransferase beta (Agpat2)
5. Water + PA(8:0/i-19:0) => DG(8:0/i-19:0/0:0) + Phosphate; catalysed by Phosphatidate phosphatase LPIN1 (Lpin1)
6. DG(8:0/i-19:0/0:0) + Isononadecanoyl-CoA => Coenzyme A + TG(8:0/i-19:0/i-19:0); catalysed by Diacylglycerol O-acyltransferase 1 (Dgat1)

## Linked pathways
Glycolysis via Dihydroxyacetone phosphate